A KEGG organism pathway
Organism: Streptococcus agalactiae SA20 (Prokaryotes > Bacteria > Bacilli > Streptococcus)
Genes are placed on KEGG's reference pathway by orthology. The organism may not use every step.

Interactions and regulation (reference wiring, genes placed by orthology):
* SaSA20_0917 [iscS]/SaSA20_1113 [iscS] activates thiI.

Genes:
* SaSA20_0917: Cysteine desulfurase [K04487; EC 2.8.1.7]
* SaSA20_1113: Aminotransferase V [K04487; EC 2.8.1.7]
* mnmA (SaSA20_1741): tRNA-specific 2-thiouridylase MnmA [K00566; EC 2.8.1.13]
* thiI (SaSA20_1112): tRNA sulfurtransferase [K03151; EC 2.8.1.4]

Name of this pathway: Sulfur relay system - Streptococcus agalactiae SA20
KEGG pathway sags04122
Class: Genetic Information Processing > Folding, sorting and degradation

Ubiquitin and ubiquitin-like proteins (Ubls) are signalling messengers that control many cellular functions, such as cell proliferation, apoptosis, and DNA repair. It is suggested that Ub-protein modification evolved from prokaryotic sulfurtransfer systems. Molybdenum cofactor (Moco) and thiamin are sulfur-containing cofactors whose biosynthesis includes a key sulfur transfer step that uses unique sulfur carrier proteins, MoaD and ThiS. Ubiquitin, MoaD, and ThiS are all structurally related proteins whose C-termini are activated through adenylation by homologous E1-like enzymes. s2T biosynthesis may share similar chemistry with Moco and thiamin synthesis. In Saccharomyces cerevisiae, Urm1 and Uba4 function as part of a ubl protein conjugation system, though they have sequence homology to bacterial sulfur-transfer enzymes and the ability to function in sulfur transfer.
